A KEGG organism pathway
Organism: Flavobacterium psychrophilum V4-24 (Prokaryotes > Bacteria > Bacteroidota > Flavobacterium)
Genes are placed on KEGG's reference pathway by orthology. The organism may not use every step.
Only part of this genome's gene assignments is listed here.

[Reaction sequence 1]
1. L-Methionine => S-Adenosyl-L-methionine. Orthophosphate + Diphosphate + S-Adenosyl-L-methionine <=> ATP + L-Methionine + H2O (R00177, EC 2.5.1.6). Catalysed by S-adenosylmethionine synthetase: IA04_01195.
2. S-Adenosyl-L-methionine => S-Adenosyl-L-homocysteine. S-Adenosyl-L-methionine + DNA cytosine <=> S-Adenosyl-L-homocysteine + 5-Methylcytosine in DNA (R04858, EC 2.1.1.37). Catalysed by DNA (cytosine-5)-methyltransferase 1: IA04_03605, IA04_03920, IA04_10515, IA04_11125.
3. S-Adenosyl-L-homocysteine => L-Homocysteine. S-Adenosyl-L-homocysteine + H2O <=> Adenosine + L-Homocysteine (R00192, EC 3.13.2.1). Catalysed by adenosylhomocysteinase: IA04_00830.
4. L-Serine + L-Homocysteine => L-Cystathionine. L-Serine + L-Homocysteine <=> L-Cystathionine + H2O (R01290, EC 4.2.1.22). Catalysed by cystathionine beta-synthase: IA04_03995, IA04_05615.

[Further reactions]
L-Aspartate => 4-Phospho-L-aspartate. ATP + L-Aspartate <=> ADP + 4-Phospho-L-aspartate (R00480, EC 2.7.2.4). Catalysed by aspartate kinase: IA04_01380.
4-Phospho-L-aspartate => L-Aspartate 4-semialdehyde. L-Aspartate 4-semialdehyde + Orthophosphate + NADP+ <=> 4-Phospho-L-aspartate + NADPH + H+ (R02291, EC 1.2.1.11). Catalysed by aspartate-semialdehyde dehydrogenase: IA04_02530.
L-Cystathionine <=> L-Cysteine. L-Cystathionine + H2O <=> L-Cysteine + Ammonia + 2-Oxobutanoate (R01001, EC 4.4.1.1). Catalysed by cystathionine gamma-lyase: IA04_01665.
L-Serine <=> O-Acetyl-L-serine. L-Serine + Acetyl-CoA <=> O-Acetyl-L-serine + CoA (R00586, EC 2.3.1.30). Catalysed by serine O-acetyltransferase: IA04_05885, IA04_05910.
L-Methionine => Methanethiol. L-Methionine + H2O <=> Methanethiol + Ammonia + 2-Oxobutanoate (R00654, EC 4.4.1.11). Catalysed by methionine-gamma-lyase: IA04_08340.
2-Oxobutanoate <=> (S)-2-Aminobutanoate. (S)-2-Aminobutanoate + 2-Oxoglutarate <=> 2-Oxobutanoate + L-Glutamate (R10991, EC 2.6.1.42). Catalysed by branched-chain amino acid aminotransferase: IA04_02160, IA04_08380, IA04_09795.
L-Cysteine <=> Pyruvate. L-Cysteine + H2O <=> Hydrogen sulfide + Pyruvate + Ammonia (R00782, EC 4.4.1.1). Catalysed by cystathionine gamma-lyase: IA04_01665.
3-Sulfino-L-alanine => 3-Sulfinylpyruvate. 3-Sulfino-L-alanine + 2-Oxoglutarate <=> 3-Sulfinylpyruvate + L-Glutamate (R02619, EC 2.6.1.1). Catalysed by aspartate aminotransferase: IA04_01960, IA04_08145.
L-Cysteine <=> Mercaptopyruvate. L-Cysteine + 2-Oxoglutarate <=> Mercaptopyruvate + Glutamate (R00896, EC 2.6.1.1). Catalysed by aspartate aminotransferase: IA04_01960, IA04_08145.
L-Cysteate <=> 3-Sulfopyruvate. L-Cysteate + 2-Oxoglutarate <=> 3-Sulfopyruvate + L-Glutamate (R02433, EC 2.6.1.1). Catalysed by aspartate aminotransferase: IA04_01960, IA04_08145.
L-Cystine => Thiocysteine. L-Cystine + H2O <=> Pyruvate + Ammonia + Thiocysteine (R02408, EC 4.4.1.1). Catalysed by cystathionine gamma-lyase: IA04_01665.
L-Serine => Dehydroalanine. L-Serine <=> Dehydroalanine + H2O (R00590, EC 4.3.1.17). Catalysed by L-serine dehydratase: IA04_04060.
O-Phospho-L-serine <=> 3-Phosphonooxypyruvate. O-Phospho-L-serine + 2-Oxoglutarate <=> 3-Phosphonooxypyruvate + L-Glutamate (R04173, EC 2.6.1.52). Catalysed by phosphoserine aminotransferase: IA04_03100.
3-Phosphonooxypyruvate <=> 3-Phospho-D-glycerate. 3-Phospho-D-glycerate + NAD+ <=> 3-Phosphonooxypyruvate + NADH + H+ (R01513, EC 1.1.1.95). Catalysed by D-3-phosphoglycerate dehydrogenase / 2-oxoglutarate reductase: IA04_00255, IA04_03095.
1-Aminocyclopropane-1-carboxylate => 2-Oxobutanoate. 1-Aminocyclopropane-1-carboxylate + H2O <=> 2-Oxobutanoate + Ammonia (R00997, EC 3.5.99.7). Catalysed by 1-aminocyclopropane-1-carboxylate deaminase: IA04_05665.
L-Methionine S-oxide => L-Methionine. L-Methionine + Thioredoxin disulfide + H2O <=> L-Methionine S-oxide + Thioredoxin (R02025, EC 1.8.4.14). Catalysed by L-methionine (R)-S-oxide reductase: IA04_09955.
(2R)-3-Sulfolactate <=> 3-Sulfopyruvate. (2R)-3-Sulfolactate + NAD+ <=> 3-Sulfopyruvate + NADH + H+ (R07136, EC 1.1.1.37). Catalysed by malate dehydrogenase: IA04_02550.

The pathway described above: Cysteine and methionine metabolism - Flavobacterium psychrophilum V4-24
KEGG pathway fpw00270
Class: Metabolism > Amino acid metabolism

[Modules complete in this genome]
Methionine degradation (M00035)
Cysteine biosynthesis, homocysteine + serine => cysteine (M00338)
